KBase model GCF_001547975.1: Pantothenate and CoA biosynthesis
Organism: Mycoplasmopsis arginini
12 reactions.
The model file names no subsystems; reactions are grouped by the subsystem or pathway that their identifiers have in BiGG, VMH, KEGG or MetaCyc, so a group may be only a fragment of its pathway.

- 2 Pyruvate + H+ -> CO2 + ALCTT in the cytosol. pyruvate:pyruvate acetaldehydetransferase (decarboxylating) (EC 2.2.1.6), no gene assigned. KEGG R00006.
- NADPH + H+ + ALCTT -> NADP + 2,3-Dihydroxy-isovalerate in the cytosol. 2,3-Dihydroxy-3-methylbutanoate:NADP+ oxidoreductase (isomerizing) (EC 1.1.1.86), no gene assigned. KEGG R03051.
- 2,3-Dihydroxy-isovalerate -> H2O + 3-Methyl-2-oxobutanoate in the cytosol. 2,3-Dihydroxy-3-methylbutanoate hydro-lyase (EC 4.2.1.9), no gene assigned. KEGG R01209.
- H2O + 3-Methyl-2-oxobutanoate + 5-10-Methylenetetrahydrofolate -> Tetrahydrofolate + 2-Dehydropantoate in the cytosol. 5,10-Methylenetetrahydrofolate:3-methyl-2-oxobutanoate hydroxymethyltransferase (EC 2.1.2.11), no gene assigned. KEGG R01226.
- NADPH + H+ + 2-Dehydropantoate -> NADP + Pantoate in the cytosol. (R)-Pantoate:NADP+ 2-oxidoreductase (EC 1.1.1.169), no gene assigned. KEGG R02472.
- beta-Alanine + Pantoate -> H2O + PAN in the cytosol. Pantothenate amidohydrolase (EC 3.5.1.22), no gene assigned. KEGG R02474.
- ATP + PAN -> ADP + H+ + 4-phosphopantothenate in the cytosol. ATP:pantothenate 4'-phosphotransferase (EC 2.7.1.33), no gene assigned. KEGG R03018.
- ATP + L-Cysteine + 4-phosphopantothenate -> PPi + AMP + 2 H+ + (R)-4'-Phosphopantothenoyl-L-cysteine in the cytosol. (R)-4'-Phosphopantothenate:L-cysteine ligase (EC 6.3.2.5, 6.3.2.51), no gene assigned. KEGG R04230.
- H+ + (R)-4'-Phosphopantothenoyl-L-cysteine -> CO2 + Phosphopantetheine in the cytosol. N-[(R)-4'-Phosphopantothenoyl]-L-cysteine carboxy-lyase (EC 4.1.1.36), no gene assigned. KEGG R03269.
- 2 H+ + Phosphopantetheine + apo-ACP -> H2O + ACP in the cytosol. [Acyl-carrier-protein] 4'-pantetheine-phosphohydrolase (EC 3.1.4.14), no gene assigned. KEGG R01623.
- AMP + 2 H+ + Phosphopantetheine -> H2O + Dephospho-CoA in the cytosol. Dephospho-CoA nucleotidohydrolase (EC 3.6.1.9), no gene assigned. KEGG R03036.
- ATP + Dephospho-CoA -> ADP + CoA + H+ in the cytosol. ATP:dephospho-CoA 3'-phosphotransferase (EC 2.7.1.24), no gene assigned. KEGG R00130.